Aflatoxin biosynthesis in Eggerthella sp. (strain YY7918)
Subsystem of Path2Models BMID000000141352, a genome-scale metabolic model of Eggerthella sp. (strain YY7918). It holds 1 reaction and 4 genes.
The model assigns no subsystems; reactions are grouped by the KEGG pathway of their KEGG reaction, so a group may be only a fragment of its pathway. Arrows are two-way because the pipeline did not curate directions.

reaction | equation | compartment | EC | gene rule | PMID
Acetyl-CoA:carbon-dioxide ligase (ADP-forming) | H(+) + malonyl-CoA(5-) + ADP + phosphate <=> acetyl-CoA(4-) + ATP + bicarbonate | intracellular | 6.4.1.2 | EGYY_02570 or EGYY_02580 or EGYY_05880 or EGYY_19570 | -